Ec_iAF1260 (SophiaSantos/biomass_pertubation), a genome-scale metabolic model of Escherichia coli str. K-12 substr. MG1655: subsystems with one or two reactions

tRNA charging
1. Valyl tRNA synthetase, EC 6.1.1.9
   ATP + tRNA Val R + L Valine -> AMP + Diphosphate + L Valyl tRNA Val  (cytosol)
   Genes: valS
2. tyrosyl tRNA synthetase, EC 6.1.1.1
   ATP + L Tyrosine + tRNA Tyr R -> L Tyrosyl tRNA Tyr + AMP + Diphosphate  (cytosol)
   Genes: tyrS

Glutamate metabolism
1. glutamine synthetase, EC 6.3.1.2
   ATP + Ammonium + L Glutamate -> ADP + H + L Glutamine + Phosphate  (cytosol)
   Genes: glnA or puuA
2. glutamate synthase NADPH, EC 1.4.1.13
   H + L Glutamine + Nicotinamide adenine dinucleotide phosphate reduced + 2 Oxoglutarate -> NADP+ + 2 L Glutamate  (cytosol)
   Genes: gltB and gltD